Transport reactions in Homo sapiens (part 8 of 21)
Subsystem of blankName (saracardoso/Metabolic_Models), a genome-scale metabolic model of Homo sapiens. It holds 4034 reactions and 586 genes.

reaction | equation | compartment | EC | gene rule | PMID
MAR00124: Citrulline Mitochondrial Transport via Proton Antiport | citrulline [mitochondria] → citrulline [cytosol] | several | 3.2.1.14 | SLC25A15 or SLC25A2 | 14598172 Closed in the default model.
MAR02226: Amino Acid-Polyamine-Organocation (Apc) Tcdb:2.A.3.8.15 | citrulline [cytosol] + ornithine [extracellular] → citrulline [extracellular] + ornithine [cytosol] | several | - | SLC7A9 | 14770309, 14770310 Closed in the default model.
MAR05854 | Na+ [extracellular] + ornithine [cytosol] + tryptophan [extracellular] → Na+ [cytosol] + ornithine [extracellular] + tryptophan [cytosol] | several | - | SLC7A6 | 14770309, 14770310 Closed in the default model.
MAR05942 | ornithine [extracellular] + serine [cytosol] → ornithine [cytosol] + serine [extracellular] | several | - | SLC7A9 and SLC7A6 and SLC3A1 | 14770309, 14770310 Closed in the default model.
MAR05859 | Na+ [extracellular] + ornithine [cytosol] + phenylalanine [extracellular] → Na+ [cytosol] + ornithine [extracellular] + phenylalanine [cytosol] | several | - | SLC7A6 | 14770309, 14770310 Closed in the default model.
MAR05943 | methionine [cytosol] + ornithine [extracellular] → methionine [extracellular] + ornithine [cytosol] | several | - | SLC7A9 and SLC7A6 and SLC3A1 | 14770309, 14770310 Closed in the default model.
MAR05656 | methionine [extracellular] + Na+ [extracellular] + proline [cytosol] → methionine [cytosol] + Na+ [cytosol] + proline [extracellular] | several | - | SLC7A6 or SLC7A5 | 14770309, 14770310 Closed in the default model.
MAR05741 | methionine [cytosol] + Na+ [extracellular] + proline [extracellular] → methionine [extracellular] + Na+ [cytosol] + proline [cytosol] | several | - | SLC7A6 | 14770309, 14770310 Closed in the default model.
MAR05658 | methionine [extracellular] + Na+ [extracellular] + valine [cytosol] → methionine [cytosol] + Na+ [cytosol] + valine [extracellular] | several | - | SLC7A6 or SLC7A5 | 14770309, 14770310 Closed in the default model.
MAR05771 | methionine [cytosol] + Na+ [extracellular] + valine [extracellular] → methionine [extracellular] + Na+ [cytosol] + valine [cytosol] | several | - | SLC7A6 | 14770309, 14770310 Closed in the default model.
MAR05659 | methionine [extracellular] + Na+ [extracellular] + threonine [cytosol] → methionine [cytosol] + Na+ [cytosol] + threonine [extracellular] | several | - | SLC7A6 or SLC7A5 | 14770309, 14770310 Closed in the default model.
MAR05786 | methionine [cytosol] + Na+ [extracellular] + threonine [extracellular] → methionine [extracellular] + Na+ [cytosol] + threonine [cytosol] | several | - | SLC7A6 | 14770309, 14770310 Closed in the default model.
MAR09597 | chloride [extracellular] + methionine [extracellular] + 2 Na+ [extracellular] → chloride [cytosol] + methionine [cytosol] + 2 Na+ [cytosol] | several | - | SLC6A9 or SLC6A14 | - Closed in the default model.
MAR05112 | methionine [cytosol] → methionine [mitochondria] | several | - | - | 911815, 12930836, 16288981 Closed in the default model.
MAR07153: Transport of Methionine by Y+Lat1 Or Y+Lat2 with Symporter of H | arginine [cytosol] + H+ [extracellular] + methionine [extracellular] → arginine [extracellular] + H+ [cytosol] + methionine [cytosol] | several | - | (SLC7A6 and SLC3A2) or (SLC7A7 and SLC3A2) | 11546643, 18195088
MAR09895: Methionine Transport by B0At3 | chloride [extracellular] + methionine [extracellular] + Na+ [extracellular] → chloride [cytosol] + methionine [cytosol] + Na+ [cytosol] | several | - | CLTRN and SLC6A18 | - Closed in the default model.
MAR05509 | serine [cytosol] + threonine [extracellular] ⇌ serine [extracellular] + threonine [cytosol] | several | - | SLC7A5 | 14770309, 14770310
MAR05079 | serine [extracellular] → serine [cytosol] | several | - | (SLC7A8 and SLC3A2) or SLC7A2 or SLC7A5 or SLC36A1 or SLC7A10 or SLC7A1 or SLC43A1 or SLC7A7 or SLC7A3 or SLC43A2 | 12930836, 16288981, 911815, 10049700, 10574970, 11389679, 11557028, 11564694, 12824232, 14574404 Closed in the default model.
MAR05501 | serine [cytosol] + tryptophan [extracellular] ⇌ serine [extracellular] + tryptophan [cytosol] | several | - | SLC7A5 | 14770309, 14770310
MAR05503 | serine [cytosol] + tyrosine [extracellular] ⇌ serine [extracellular] + tyrosine [cytosol] | several | - | SLC7A5 | 14770309, 14770310
MAR05506 | proline [cytosol] + serine [extracellular] ⇌ proline [extracellular] + serine [cytosol] | several | - | SLC7A5 | 14770309, 14770310
MAR05322 | Na+ [extracellular] + proline [extracellular] → Na+ [cytosol] + proline [cytosol] | several | - | SLC6A7 or SLC6A15 or SLC38A1 or SLC38A2 or SLC38A4 or SLC6A20 | 12845534, 10823827, 11452978, 15632147 Closed in the default model.
MAR05087 | proline [cytosol] → proline [extracellular] | several | - | SLC7A2 or SLC7A8 or SLC7A5 or SLC36A1 or SLC7A1 or SLC43A1 or SLC7A7 or SLC7A3 or SLC43A2 | 12930836, 16288981, 911815, 10049700, 10574970, 11389679, 11557028, 11564694, 12824232, 14574404 Closed in the default model.
MAR05527 | proline [cytosol] + tryptophan [extracellular] ⇌ proline [extracellular] + tryptophan [cytosol] | several | - | SLC7A5 or ABCA1 | 14770309, 14770310
MAR05544 | proline [cytosol] + tyrosine [extracellular] ⇌ proline [extracellular] + tyrosine [cytosol] | several | - | SLC7A5 | 14770309, 14770310
MAR05564 | proline [cytosol] + valine [extracellular] ⇌ proline [extracellular] + valine [cytosol] | several | - | SLC7A5 | 14770309, 14770310
MAR05565 | proline [cytosol] + threonine [extracellular] ⇌ proline [extracellular] + threonine [cytosol] | several | - | SLC7A5 | 14770309, 14770310
MAR05740 | Na+ [extracellular] + proline [extracellular] + serine [cytosol] → Na+ [cytosol] + proline [cytosol] + serine [extracellular] | several | - | SLC7A6 | 14770309, 14770310 Closed in the default model.
MAR05641 | Na+ [extracellular] + proline [cytosol] + serine [extracellular] → Na+ [cytosol] + proline [extracellular] + serine [cytosol] | several | - | SLC7A6 or SLC7A5 | 14770309, 14770310 Closed in the default model.
MAR05742 | Na+ [extracellular] + proline [extracellular] + tryptophan [cytosol] → Na+ [cytosol] + proline [cytosol] + tryptophan [extracellular] | several | - | SLC7A6 | 14770309, 14770310 Closed in the default model.
MAR05671 | Na+ [extracellular] + proline [cytosol] + tryptophan [extracellular] → Na+ [cytosol] + proline [extracellular] + tryptophan [cytosol] | several | - | SLC7A6 or SLC7A5 | 14770309, 14770310 Closed in the default model.
MAR05744 | Na+ [extracellular] + proline [extracellular] + tyrosine [cytosol] → Na+ [cytosol] + proline [cytosol] + tyrosine [extracellular] | several | - | SLC7A6 | 14770309, 14770310 Closed in the default model.
MAR05701 | Na+ [extracellular] + proline [cytosol] + tyrosine [extracellular] → Na+ [cytosol] + proline [extracellular] + tyrosine [cytosol] | several | - | SLC7A6 | 14770309, 14770310 Closed in the default model.
MAR05748 | Na+ [extracellular] + proline [extracellular] + valine [cytosol] → Na+ [cytosol] + proline [cytosol] + valine [extracellular] | several | - | SLC7A6 | 14770309, 14770310 Closed in the default model.
MAR05777 | Na+ [extracellular] + proline [cytosol] + valine [extracellular] → Na+ [cytosol] + proline [extracellular] + valine [cytosol] | several | - | SLC7A6 | 14770309, 14770310 Closed in the default model.
MAR05749 | Na+ [extracellular] + proline [extracellular] + threonine [cytosol] → Na+ [cytosol] + proline [cytosol] + threonine [extracellular] | several | - | SLC7A6 | 14770309, 14770310 Closed in the default model.
MAR05792 | Na+ [extracellular] + proline [cytosol] + threonine [extracellular] → Na+ [cytosol] + proline [extracellular] + threonine [cytosol] | several | - | SLC7A6 | 14770309, 14770310 Closed in the default model.
MAR05879 | Na+ [extracellular] + ornithine [cytosol] + proline [extracellular] → Na+ [cytosol] + ornithine [extracellular] + proline [cytosol] | several | - | SLC7A6 | 14770309, 14770310 Closed in the default model.
MAR05944 | ornithine [extracellular] + tryptophan [cytosol] → ornithine [cytosol] + tryptophan [extracellular] | several | - | SLC7A9 and SLC7A6 and SLC3A1 | 14770309, 14770310 Closed in the default model.
MAR05864 | Na+ [extracellular] + ornithine [cytosol] + tyrosine [extracellular] → Na+ [cytosol] + ornithine [extracellular] + tyrosine [cytosol] | several | - | SLC7A6 | 14770309, 14770310 Closed in the default model.
MAR05945 | ornithine [extracellular] + phenylalanine [cytosol] → ornithine [cytosol] + phenylalanine [extracellular] | several | - | SLC7A9 and SLC7A6 and SLC3A1 | 14770309, 14770310 Closed in the default model.
MAR05889 | Na+ [extracellular] + ornithine [cytosol] + valine [extracellular] → Na+ [cytosol] + ornithine [extracellular] + valine [cytosol] | several | - | SLC7A6 | 14770309, 14770310 Closed in the default model.
MAR05946 | ornithine [extracellular] + tyrosine [cytosol] → ornithine [cytosol] + tyrosine [extracellular] | several | - | SLC7A9 and SLC7A6 and SLC3A1 | 14770309, 14770310 Closed in the default model.
MAR05894 | Na+ [extracellular] + ornithine [cytosol] + threonine [extracellular] → Na+ [cytosol] + ornithine [extracellular] + threonine [cytosol] | several | - | SLC7A6 | 14770309, 14770310 Closed in the default model.
MAR05949 | ornithine [extracellular] + proline [cytosol] → ornithine [cytosol] + proline [extracellular] | several | - | SLC7A9 and SLC7A6 and SLC3A1 | 14770309, 14770310 Closed in the default model.
MAR06373 | H+ [extracellular] + proline [extracellular] → H+ [cytosol] + proline [cytosol] | several | - | SLC36A1 or SLC36A4 or SLC36A3 or SLC36A2 | 12748860 Closed in the default model.
MAR04963 | glutamate [mitochondria] + proline [cytosol] → glutamate [cytosol] + proline [mitochondria] | several | - | - | 11004451, 8898903 Closed in the default model.
MAR04931 | cystine [extracellular] + glutamate [cytosol] → cystine [cytosol] + glutamate [extracellular] | several | - | SLC7A11 and SLC3A2 | 14770309, 14770310
MAR04932 | glutamate [extracellular] + H+ [extracellular] + K+ [cytosol] + 3 Na+ [extracellular] → glutamate [cytosol] + H+ [cytosol] + K+ [extracellular] + 3 Na+ [cytosol] | several | - | SLC1A3 or SLC1A6 or SLC1A1 or SLC1A2 or SLC1A7 | 14530974 Closed in the default model.
MAR05332 | ATP [cytosol] + glutamate [cytosol] + H2O [cytosol] → ADP [cytosol] + glutamate [extracellular] + H+ [cytosol] + Pi [cytosol] | several | - | SLC17A6 or SLC17A7 or SLC17A8 | - Closed in the default model.
MAR05330 | glutamate [extracellular] + Na+ [extracellular] → glutamate [cytosol] + Na+ [cytosol] | several | - | SLC1A3 or SLC1A6 or SLC1A1 or SLC1A2 or SLC1A7 or SLC6A19 or SLC25A20 | 10823827 Closed in the default model.
MAR03825 | aspartate [mitochondria] + glutamate [cytosol] + H+ [inner mitochondria] → aspartate [cytosol] + glutamate [mitochondria] + H+ [mitochondria] | several | - | SLC25A13 or SLC25A12 | 14598172, 18406340 Closed in the default model.
MAR09737 | aspartate [cytosol] → aspartate [extracellular] | several | - | - | - Closed in the default model.
MAR05328 | aspartate [extracellular] + Na+ [extracellular] → aspartate [cytosol] + Na+ [cytosol] | several | - | SLC1A3 or SLC1A6 or SLC1A1 or SLC1A2 or SLC25A20 | 10823827 Closed in the default model.
MAR03863 | 3-sulfinoalanine [cytosol] + aspartate [mitochondria] ⇌ 3-sulfinoalanine [mitochondria] + aspartate [cytosol] | several | - | SLC25A13 or SLC25A12 | -
MAR03864 | 3-sulfinoalanine [mitochondria] + glutamate [cytosol] + H+ [inner mitochondria] → 3-sulfinoalanine [cytosol] + glutamate [mitochondria] + H+ [mitochondria] | several | - | SLC25A13 or SLC25A12 | - Closed in the default model.
MAR05447 | aspartate [extracellular] + H+ [extracellular] + K+ [cytosol] + 3 Na+ [extracellular] → aspartate [cytosol] + H+ [cytosol] + K+ [extracellular] + 3 Na+ [cytosol] | several | - | SLC1A3 or SLC1A6 or SLC1A1 or SLC1A2 or SLC1A7 | 14530974 Closed in the default model.
MAR07811: Aspartate Intake by System Asct-1 Transporter | aspartate [extracellular] + Na+ [extracellular] + proline [cytosol] → aspartate [cytosol] + Na+ [cytosol] + proline [extracellular] | several | - | SLC1A4 | 14502423, 11824937
MAR08938 | 2 Na+ [extracellular] + proline [extracellular] → 2 Na+ [cytosol] + proline [cytosol] | several | - | SLC6A7 | - Closed in the default model.
MAR05125 | proline [cytosol] + H+ [inner mitochondria] → H+ [mitochondria] + proline [mitochondria] | several | - | - | 11004451 Closed in the default model.
MAR05126 | proline [mitochondria] + H+ [inner mitochondria] → H+ [mitochondria] + proline [cytosol] | several | - | - | - Closed in the default model.
MAR01650: Transport of L-Proline   via Proton Symport, Reversible, Lysosomal | H+ [lysosome] + proline [lysosome] ⇌ H+ [cytosol] + proline [cytosol] | several | 1.14.11.2 | SLC36A1 | 11390972, 11959859
MAR01654: Transport of L-Proline, Mitochondrial | proline [cytosol] → proline [mitochondria] | several | 1.5.99.8 | - | - Closed in the default model.
MAR08972: Glutamate Intake by System Asct-1 Transporter | glutamate [extracellular] + Na+ [extracellular] + proline [cytosol] → glutamate [cytosol] + Na+ [cytosol] + proline [extracellular] | several | - | SLC1A4 | 14502423, 11824937
MAR05122 | glutamate [cytosol] + H+ [cytosol] → glutamate [mitochondria] + H+ [mitochondria] | several | - | SLC25A22 or SLC25A18 | 14598172, 8132483
MAR08888 | glutamate [cytosol] → glutamate [endoplasmic reticulum] | several | - | - | - Closed in the default model.
MAR09031: Orotate-Glutamate Antiport | glutamate [cytosol] + orotate [extracellular] ⇌ glutamate [extracellular] + orotate [cytosol] | several | 3.1.1.31 | SLC22A7 | -
MAR09888: Glutamate Transport by B0At3 | chloride [extracellular] + glutamate [extracellular] + Na+ [extracellular] → chloride [cytosol] + glutamate [cytosol] + Na+ [cytosol] | several | - | CLTRN and SLC6A18 | - Closed in the default model.
MAR04875 | orotate [cytosol] → orotate [extracellular] | several | - | - | 7419607 Closed in the default model.
MAR11315: Orotate Transporter | H+ [extracellular] + orotate [extracellular] → H+ [cytosol] + orotate [cytosol] | several | - | - | 21749716 Closed in the default model.
MAR09617 | chloride [extracellular] + Na+ [extracellular] + proline [extracellular] → chloride [cytosol] + Na+ [cytosol] + proline [cytosol] | several | - | SLC6A7 | - Closed in the default model.
MAR07194: Transport of L-Proline by the Apical Imino Amino Acid Transporters | chloride [extracellular] + 2 Na+ [extracellular] + proline [extracellular] → chloride [cytosol] + 2 Na+ [cytosol] + proline [cytosol] | several | - | CLTRN and SLC6A20 | 19657969, 15632147, 18195088, 18400692 Closed in the default model.
MAR05951 | ornithine [extracellular] + valine [cytosol] → ornithine [cytosol] + valine [extracellular] | several | - | SLC7A9 and SLC7A6 and SLC3A1 | 14770309, 14770310 Closed in the default model.
MAR05314 | Na+ [extracellular] + valine [extracellular] → Na+ [cytosol] + valine [cytosol] | several | - | SLC6A15 or SLC6A19 or SLC6A14 | 12930836, 17322374 Closed in the default model.
MAR05089 | valine [cytosol] → valine [extracellular] | several | - | (SLC7A8 and SLC3A2) or SLC7A2 or SLC7A5 or SLC36A1 or SLC7A1 or SLC43A1 or SLC7A7 or SLC7A3 or SLC43A2 | 12930836, 16288981, 911815, 10049700, 10574970, 11389679, 11557028, 11564694, 12824232, 14574404 Closed in the default model.
MAR05508 | serine [cytosol] + valine [extracellular] ⇌ serine [extracellular] + valine [cytosol] | several | - | SLC7A5 | 14770309, 14770310
MAR05636 | Na+ [extracellular] + serine [extracellular] + tryptophan [cytosol] → Na+ [cytosol] + serine [cytosol] + tryptophan [extracellular] | several | - | SLC7A6 or SLC7A5 | 14770309, 14770310 Closed in the default model.
MAR05665 | Na+ [extracellular] + serine [cytosol] + tryptophan [extracellular] → Na+ [cytosol] + serine [extracellular] + tryptophan [cytosol] | several | - | SLC7A6 or SLC7A5 | 14770309, 14770310 Closed in the default model.
MAR05638 | Na+ [extracellular] + serine [extracellular] + tyrosine [cytosol] → Na+ [cytosol] + serine [cytosol] + tyrosine [extracellular] | several | - | SLC7A6 or SLC7A5 | 14770309, 14770310 Closed in the default model.
MAR05695 | Na+ [extracellular] + serine [cytosol] + tyrosine [extracellular] → Na+ [cytosol] + serine [extracellular] + tyrosine [cytosol] | several | - | SLC7A6 | 14770309, 14770310 Closed in the default model.
MAR05643 | Na+ [extracellular] + serine [extracellular] + valine [cytosol] → Na+ [cytosol] + serine [cytosol] + valine [extracellular] | several | - | SLC7A6 or SLC7A5 | 14770309, 14770310 Closed in the default model.
MAR05770 | Na+ [extracellular] + serine [cytosol] + valine [extracellular] → Na+ [cytosol] + serine [extracellular] + valine [cytosol] | several | - | SLC7A6 | 14770309, 14770310 Closed in the default model.
MAR05644 | Na+ [extracellular] + serine [extracellular] + threonine [cytosol] → Na+ [cytosol] + serine [cytosol] + threonine [extracellular] | several | - | SLC7A6 or SLC1A5 or SLC1A4 | 14770309, 14770310 Closed in the default model.
MAR05785 | Na+ [extracellular] + serine [cytosol] + threonine [extracellular] → Na+ [cytosol] + serine [extracellular] + threonine [cytosol] | several | - | SLC7A6 or SLC1A5 or SLC1A4 | 14770309, 14770310 Closed in the default model.
MAR06374 | H+ [extracellular] + serine [extracellular] → H+ [cytosol] + serine [cytosol] | several | - | SLC36A1 or SLC36A4 or SLC36A3 or SLC36A2 | 12748860 Closed in the default model.
MAR08687 | cystine [extracellular] + serine [cytosol] → cystine [cytosol] + serine [extracellular] | several | - | SLC7A9 and SLC7A6 and SLC3A1 | - Closed in the default model.
MAR06375 | Na+ [extracellular] + serine [extracellular] → Na+ [cytosol] + serine [cytosol] | several | - | SLC6A15 or SLC38A1 or SLC38A2 or SLC38A4 or SLC6A19 or SLC6A14 | 12845534, 10823827, 11452978, 15632147 Closed in the default model.
MAR05114 | serine [cytosol] → serine [mitochondria] | several | - | SFXN1 or SFXN3 | 30442778
MAR04468 | serine [cytosol] → serine [peroxisome] | several | - | - | - Closed in the default model.
MAR06381 | H+ [cytosol] + Na+ [extracellular] + serine [extracellular] → H+ [extracellular] + Na+ [cytosol] + serine [cytosol] | several | - | SLC38A5 or SLC38A1 or SLC38A2 or SLC38A4 or SLC6A14 | 12845534 Closed in the default model.
MAR08735 | H+ [cytosol] + 2 Na+ [extracellular] + serine [extracellular] → H+ [extracellular] + 2 Na+ [cytosol] + serine [cytosol] | several | - | SLC38A5 | -
MAR09600 | chloride [extracellular] + 2 Na+ [extracellular] + serine [extracellular] → chloride [cytosol] + 2 Na+ [cytosol] + serine [cytosol] | several | - | SLC6A9 or SLC6A14 | - Closed in the default model.
MAR09904: Serine Transport by B0At3 | chloride [extracellular] + Na+ [extracellular] + serine [extracellular] → chloride [cytosol] + Na+ [cytosol] + serine [cytosol] | several | - | CLTRN and SLC6A18 | - Closed in the default model.
MAR05530 | threonine [cytosol] + tryptophan [extracellular] ⇌ threonine [extracellular] + tryptophan [cytosol] | several | - | SLC7A5 or ABCA1 | 14770309, 14770310
MAR05091 | threonine [extracellular] → threonine [cytosol] | several | - | (SLC7A8 and SLC3A2) or SLC7A2 or SLC7A5 or SLC36A1 or SLC7A10 or SLC7A1 or SLC43A1 or SLC7A7 or SLC7A3 or SLC43A2 | 12930836, 16288981, 911815, 10049700, 10574970, 11389679, 11557028, 11564694, 12824232, 14574404 Closed in the default model.
MAR05547 | threonine [cytosol] + tyrosine [extracellular] → threonine [extracellular] + tyrosine [cytosol] | several | - | SLC7A5 or SLC4A5 | 14770309, 14770310 Closed in the default model.
MAR05326 | Na+ [extracellular] + threonine [extracellular] → Na+ [cytosol] + threonine [cytosol] | several | - | SLC6A15 or SLC38A1 or SLC38A2 or SLC38A4 or SLC6A14 | 12845534, 10823827, 11452978, 15632147 Closed in the default model.
MAR05572 | threonine [cytosol] + valine [extracellular] ⇌ threonine [extracellular] + valine [cytosol] | several | - | SLC7A5 | 14770309, 14770310
MAR05787 | Na+ [extracellular] + threonine [extracellular] + tryptophan [cytosol] → Na+ [cytosol] + threonine [cytosol] + tryptophan [extracellular] | several | - | SLC7A6 | 14770309, 14770310 Closed in the default model.
MAR05674 | Na+ [extracellular] + threonine [cytosol] + tryptophan [extracellular] → Na+ [cytosol] + threonine [extracellular] + tryptophan [cytosol] | several | - | SLC7A6 or SLC7A5 | 14770309, 14770310 Closed in the default model.
MAR05789 | Na+ [extracellular] + threonine [extracellular] + tyrosine [cytosol] → Na+ [cytosol] + threonine [cytosol] + tyrosine [extracellular] | several | - | SLC7A6 | 14770309, 14770310 Closed in the default model.
MAR05704 | Na+ [extracellular] + threonine [cytosol] + tyrosine [extracellular] → Na+ [cytosol] + threonine [extracellular] + tyrosine [cytosol] | several | - | SLC7A6 | 14770309, 14770310 Closed in the default model.
MAR05794 | Na+ [extracellular] + threonine [extracellular] + valine [cytosol] → Na+ [cytosol] + threonine [cytosol] + valine [extracellular] | several | - | SLC7A6 | 14770309, 14770310 Closed in the default model.
MAR05779 | Na+ [extracellular] + threonine [cytosol] + valine [extracellular] → Na+ [cytosol] + threonine [extracellular] + valine [cytosol] | several | - | SLC7A6 | 14770309, 14770310 Closed in the default model.
MAR07593: Transport of L-Threonine by Atb0 Transporter | chloride [extracellular] + 2 Na+ [extracellular] + threonine [extracellular] → chloride [cytosol] + 2 Na+ [cytosol] + threonine [cytosol] | several | - | SLC6A14 | 18195088 Closed in the default model.
MAR05952 | ornithine [extracellular] + threonine [cytosol] → ornithine [cytosol] + threonine [extracellular] | several | - | SLC7A9 and SLC7A6 and SLC3A1 | 14770309, 14770310 Closed in the default model.
MAR05117 | threonine [cytosol] → threonine [mitochondria] | several | - | - | 911815, 12930836, 16288981 Closed in the default model.
MAR05529 | tryptophan [cytosol] + valine [extracellular] ⇌ tryptophan [extracellular] + valine [cytosol] | several | - | SLC7A5 or ABCA1 | 14770309, 14770310
MAR05317 | Na+ [extracellular] + tryptophan [extracellular] → Na+ [cytosol] + tryptophan [cytosol] | several | - | SLC6A19 or SLC6A14 | - Closed in the default model.
MAR05080 | tryptophan [cytosol] → tryptophan [extracellular] | several | - | (SLC7A8 and SLC3A2) or SLC7A2 or SLC7A5 or SLC16A10 or SLC36A1 or SLC7A1 or SLC43A1 or SLC7A7 or SLC7A3 or SLC43A2 | 12930836, 16288981, 911815, 10049700, 10574970, 11389679, 11557028, 11564694, 12824232, 14574404 Closed in the default model.
MAR05524 | tryptophan [cytosol] + tyrosine [extracellular] ⇌ tryptophan [extracellular] + tyrosine [cytosol] | several | - | SLC7A5 | 14770309, 14770310
MAR05668 | Na+ [extracellular] + tryptophan [extracellular] + tyrosine [cytosol] → Na+ [cytosol] + tryptophan [cytosol] + tyrosine [extracellular] | several | - | SLC7A6 or SLC7A5 | 14770309, 14770310 Closed in the default model.
MAR05697 | Na+ [extracellular] + tryptophan [cytosol] + tyrosine [extracellular] → Na+ [cytosol] + tryptophan [extracellular] + tyrosine [cytosol] | several | - | SLC7A6 | 14770309, 14770310 Closed in the default model.
MAR05673 | Na+ [extracellular] + tryptophan [extracellular] + valine [cytosol] → Na+ [cytosol] + tryptophan [cytosol] + valine [extracellular] | several | - | SLC7A6 or SLC7A5 | 14770309, 14770310 Closed in the default model.
MAR05772 | Na+ [extracellular] + tryptophan [cytosol] + valine [extracellular] → Na+ [cytosol] + tryptophan [extracellular] + valine [cytosol] | several | - | SLC7A6 | 14770309, 14770310 Closed in the default model.
MAR07595: Transport of L-Tryptophan by Atb0 Transporter | chloride [extracellular] + 2 Na+ [extracellular] + tryptophan [extracellular] → chloride [cytosol] + 2 Na+ [cytosol] + tryptophan [cytosol] | several | - | SLC6A14 | 18195088 Closed in the default model.
MAR09736: Transport of 3-Hydroxy-L-Kynurenine | tryptophan [cytosol] + 3-hydroxy-L-kynurenine [extracellular] ⇌ 3-hydroxy-L-kynurenine [cytosol] + tryptophan [extracellular] | several | - | SLC7A5 | -
MAR09907: Tyrptophan Transport by B0At3 | chloride [extracellular] + Na+ [extracellular] + tryptophan [extracellular] → chloride [cytosol] + Na+ [cytosol] + tryptophan [cytosol] | several | - | CLTRN and SLC6A18 | - Closed in the default model.
MAR05546 | tyrosine [cytosol] + valine [extracellular] ⇌ tyrosine [extracellular] + valine [cytosol] | several | - | SLC7A5 | 14770309, 14770310
MAR05318 | Na+ [extracellular] + tyrosine [extracellular] → Na+ [cytosol] + tyrosine [cytosol] | several | - | SLC6A19 or SLC6A14 | - Closed in the default model.
MAR05074 | tyrosine [cytosol] → tyrosine [extracellular] | several | - | (SLC7A8 and SLC3A2) or SLC7A2 or SLC7A5 or SLC16A10 or SLC36A1 or SLC7A1 or SLC43A1 or SLC7A7 or SLC7A3 or SLC43A2 | 12930836, 16288981, 911815, 10049700, 10574970, 11389679, 11557028, 11564694, 12824232, 14574404 Closed in the default model.
MAR05703 | Na+ [extracellular] + tyrosine [extracellular] + valine [cytosol] → Na+ [cytosol] + tyrosine [cytosol] + valine [extracellular] | several | - | SLC7A6 | 14770309, 14770310 Closed in the default model.
MAR05774 | Na+ [extracellular] + tyrosine [cytosol] + valine [extracellular] → Na+ [cytosol] + tyrosine [extracellular] + valine [cytosol] | several | - | SLC7A6 | 14770309, 14770310 Closed in the default model.
MAR07657: Transport of L-Tyrosine by Atb0 Transporter | chloride [extracellular] + 2 Na+ [extracellular] + tyrosine [extracellular] → chloride [cytosol] + 2 Na+ [cytosol] + tyrosine [cytosol] | several | - | SLC6A14 | 18195088 Closed in the default model.
MAR05099 | tyrosine [cytosol] + H+ [inner mitochondria] → H+ [mitochondria] + tyrosine [mitochondria] | several | - | - | 12930836, 16288981, 911815, 10049700, 10574970, 11389679, 11557028, 11564694, 12824232, 14574404 Closed in the default model.
MAR02299: Vesicular Transport | tyrosine [cytosol] → tyrosine [mitochondria] | several | - | - | 10049700, 10574970, 11389679, 11557028, 11564694, 12824232, 12930836, 14574404, 16288981, 911815 Closed in the default model.
MAR09908: Tyrosine Transport by B0At3 | chloride [extracellular] + Na+ [extracellular] + tyrosine [extracellular] → chloride [cytosol] + Na+ [cytosol] + tyrosine [cytosol] | several | - | CLTRN and SLC6A18 | - Closed in the default model.
MAR05118 | valine [cytosol] + H+ [inner mitochondria] → H+ [mitochondria] + valine [mitochondria] | several | - | - | - Closed in the default model.
MAR01821: Valine Reversible Mitochondrial Transport | valine [cytosol] → valine [mitochondria] | several | - | - | 11004451 Closed in the default model.
MAR09598 | chloride [extracellular] + 2 Na+ [extracellular] + valine [extracellular] → chloride [cytosol] + 2 Na+ [cytosol] + valine [cytosol] | several | - | SLC6A9 or SLC6A14 | - Closed in the default model.
MAR09909: Valine Transport by B0At3 | chloride [extracellular] + Na+ [extracellular] + valine [extracellular] → chloride [cytosol] + Na+ [cytosol] + valine [cytosol] | several | - | CLTRN and SLC6A18 | - Closed in the default model.
MAR07179: Transport of L-Phenylalanine by Atb0 Transporter | chloride [extracellular] + 2 Na+ [extracellular] + phenylalanine [extracellular] → chloride [cytosol] + 2 Na+ [cytosol] + phenylalanine [cytosol] | several | - | SLC6A14 | 18195088 Closed in the default model.
MAR05115 | phenylalanine [cytosol] + H+ [inner mitochondria] → H+ [mitochondria] + phenylalanine [mitochondria] | several | - | - | -
MAR05116 | phenylalanine [mitochondria] + H+ [inner mitochondria] → H+ [mitochondria] + phenylalanine [cytosol] | several | - | - | - Closed in the default model.
MAR09402: Transport of L-Kynurenine | phenylalanine [cytosol] + kynurenine [extracellular] → kynurenine [cytosol] + phenylalanine [extracellular] | several | - | SLC7A8 | - Closed in the default model.
MAR07189: Transport of Phenylalanine by Y+Lat1 Or Y+Lat2 with Symport of H | arginine [cytosol] + H+ [extracellular] + phenylalanine [extracellular] → arginine [extracellular] + H+ [cytosol] + phenylalanine [cytosol] | several | - | (SLC7A6 and SLC3A2) or (SLC7A7 and SLC3A2) | 11546643, 18195088
MAR09898: Phenylalanine Transport by B0At3 | chloride [extracellular] + Na+ [extracellular] + phenylalanine [extracellular] → chloride [cytosol] + Na+ [cytosol] + phenylalanine [cytosol] | several | - | CLTRN and SLC6A18 | - Closed in the default model.
MAR02271: Mitochondrial Carrier (Mc) Tcdb:2.A.29.19.1 | citrulline [cytosol] + ornithine [mitochondria] → citrulline [mitochondria] + ornithine [cytosol] | several | - | SLC25A2 | 14770309, 14770310 Closed in the default model.
MAR06325 | histidine [cytosol] + H+ [inner mitochondria] → H+ [mitochondria] + histidine [mitochondria] | several | - | SLC25A2 | - Closed in the default model.
MAR06326 | histidine [mitochondria] + H+ [inner mitochondria] → H+ [mitochondria] + histidine [cytosol] | several | - | SLC25A2 | 14598172, 8132483 Closed in the default model.
MAR05105 | H+ [cytosol] + ornithine [mitochondria] → H+ [mitochondria] + ornithine [cytosol] | several | - | SLC25A15 or SLC25A2 | 14598172, 8132483
MAR08016 | lysine [cytosol] → lysine [peroxisome] | several | - | - | -
MAR08918 | lysine [cytosol] → lysine [nucleus] | several | - | - | - Closed in the default model.
MAR06321 | H+ [cytosol] + lysine [mitochondria] → H+ [mitochondria] + lysine [cytosol] | several | - | SLC25A15 or SLC25A2 | 14598172, 8132483 Closed in the default model.
MAR08917 | lysine [extracellular] + Na+ [extracellular] → lysine [cytosol] + Na+ [cytosol] | several | - | SLC22A5 or SLC6A14 | - Closed in the default model.
MAR09596 | chloride [extracellular] + lysine [extracellular] + 2 Na+ [extracellular] → chloride [cytosol] + lysine [cytosol] + 2 Na+ [cytosol] | several | - | SLC6A9 or SLC6A14 | - Closed in the default model.
MAR06384 | H+ [cytosol] + histidine [extracellular] + Na+ [extracellular] → H+ [extracellular] + histidine [cytosol] + Na+ [cytosol] | several | - | SLC38A5 or SLC38A2 or SLC6A14 | 12845534 Closed in the default model.
MAR09593 | chloride [extracellular] + histidine [extracellular] + 2 Na+ [extracellular] → chloride [cytosol] + histidine [cytosol] + 2 Na+ [cytosol] | several | - | SLC6A9 or SLC6A14 | - Closed in the default model.
MAR07105: Transport of Histidine by Y+Lat1 Or Y+Lat2 with Symporter of H | arginine [cytosol] + H+ [extracellular] + histidine [extracellular] → arginine [extracellular] + H+ [cytosol] + histidine [cytosol] | several | - | (SLC7A6 and SLC3A2) or (SLC7A7 and SLC3A2) | 11546643, 18195088
MAR06379 | homoserine [extracellular] + Na+ [extracellular] → homoserine [cytosol] + Na+ [cytosol] | several | - | SLC7A2 or SLC7A1 or SLC7A3 | 12845534, 10823827, 11452978, 15632147 Closed in the default model.
MAR06383 | H+ [cytosol] + homoserine [extracellular] + Na+ [extracellular] → H+ [extracellular] + homoserine [cytosol] + Na+ [cytosol] | several | - | SLC7A2 or SLC7A1 or SLC7A3 | 12845534 Closed in the default model.
MAR04982 | sarcosine [cytosol] ⇌ sarcosine [extracellular] | several | - | - | 11004451, 4684694, 5096515, 7388024
MAR08731 | sarcosine [cytosol] → sarcosine [mitochondria] | several | - | - | - Closed in the default model.
MAR03850 | sarcosine [cytosol] → sarcosine [peroxisome] | several | - | - | - Closed in the default model.
MAR09616 | chloride [extracellular] + glycine [extracellular] + Na+ [extracellular] → chloride [cytosol] + glycine [cytosol] + Na+ [cytosol] | several | - | SLC6A5 or SLC6A9 | - Closed in the default model.
MAR06380 | glutamine [extracellular] + H+ [cytosol] + Na+ [extracellular] → glutamine [cytosol] + H+ [extracellular] + Na+ [cytosol] | several | - | SLC38A5 or SLC38A1 or SLC38A2 or SLC38A4 or SLC6A14 | 12845534 Closed in the default model.
MAR06896: Transport of L-Glutamine by Atb0 Transporter | chloride [extracellular] + glutamine [extracellular] + 2 Na+ [extracellular] → chloride [cytosol] + glutamine [cytosol] + 2 Na+ [cytosol] | several | - | SLC6A14 | 18195088 Closed in the default model.
MAR09887: Glutamine Transport by B0At3 | chloride [extracellular] + glutamine [extracellular] + Na+ [extracellular] → chloride [cytosol] + glutamine [cytosol] + Na+ [cytosol] | several | - | CLTRN and SLC6A18 | - Closed in the default model.
MAR06382 | asparagine [extracellular] + H+ [cytosol] + Na+ [extracellular] → asparagine [cytosol] + H+ [extracellular] + Na+ [cytosol] | several | - | SLC38A5 or SLC38A1 or SLC38A2 or SLC38A4 or SLC6A14 | 12845534 Closed in the default model.
MAR06865: Transport of L-Asparagine by Atb0 Transporter | asparagine [extracellular] + chloride [extracellular] + 2 Na+ [extracellular] → asparagine [cytosol] + chloride [cytosol] + 2 Na+ [cytosol] | several | - | SLC6A14 | 18195088 Closed in the default model.
MAR09872: Asparagine Transport by B0At3 | asparagine [extracellular] + chloride [extracellular] + Na+ [extracellular] → asparagine [cytosol] + chloride [cytosol] + Na+ [cytosol] | several | - | CLTRN and SLC6A18 | - Closed in the default model.
MAR08989: Diffusion of Putriscine into the Endothelial Cells | putrescine [extracellular] → putrescine [cytosol] | several | - | - | 9505881, 11564949 Closed in the default model.
MAR04959 | putrescine [cytosol] → putrescine [mitochondria] | several | - | - | 1526979 Closed in the default model.
MAR07753: Transport of Hydroxy-Proline | alanine [extracellular] + Na+ [extracellular] + trans-4-hydroxy-L-proline [cytosol] → alanine [cytosol] + Na+ [cytosol] + trans-4-hydroxy-L-proline [extracellular] | several | - | SLC1A4 | 14502423, 17475673
MAR06860: Transport of L-Oh-Proline by the Apical Imino Amino Acid Transporters in Kidney And Intestine | chloride [extracellular] + 2 Na+ [extracellular] + trans-4-hydroxy-L-proline [extracellular] → chloride [cytosol] + 2 Na+ [cytosol] + trans-4-hydroxy-L-proline [cytosol] | several | - | CLTRN and SLC6A20 | 19657969, 15632147, 18195088, 18400692, 19184091
MAR09002: Transport of Trans-4-Hydroxy-L-Proline | trans-4-hydroxy-L-proline [extracellular] ⇌ trans-4-hydroxy-L-proline [mitochondria] | several | - | - | -
MAR09869: Alanine Transport by B0At3 | alanine [extracellular] + chloride [extracellular] + Na+ [extracellular] → alanine [cytosol] + chloride [cytosol] + Na+ [cytosol] | several | - | CLTRN and SLC6A18 | - Closed in the default model.
MAR09601 | beta-alanine [extracellular] + chloride [extracellular] + 2 Na+ [extracellular] → beta-alanine [cytosol] + chloride [cytosol] + 2 Na+ [cytosol] | several | - | SLC6A6 or SLC6A9 or SLC6A14 | - Closed in the default model.
MAR07736 | ATP [cytosol] + 3 beta-alanine [cytosol] + H2O [cytosol] → ADP [cytosol] + 3 beta-alanine [extracellular] + H+ [cytosol] + Pi [cytosol] | several | - | SLC32A1 | -
MAR04952 | beta-alanine [extracellular] → beta-alanine [cytosol] | several | - | - | 10721894, 11787643, 12269802, 12504794, 16955229, 17401668, 18599538, 3132542, 487087, 551321, 6418146, 7731061, 8010975, 8382624, 8654117, 8899554, 911815, 917262 Closed in the default model.
MAR04953 | beta-alanine [cytosol] ⇌ beta-alanine [mitochondria] | several | - | - | 10721894, 11787643, 12269802, 12504794, 16955229, 17401668, 18599538, 3132542, 487087, 551321, 6418146, 7731061, 8010975, 8382624, 8654117, 8899554, 911815, 917262
MAR00087: B-Alanine Secretion via Secretory Vesicle (ATP Driven) | ATP [cytosol] + beta-alanine [cytosol] + H2O [cytosol] → ADP [cytosol] + beta-alanine [extracellular] + H+ [cytosol] + Pi [cytosol] | several | 2.3.1.65 | SLC32A1 | 12750892, 15383652 Closed in the default model.
MAR09602 | beta-alanine [extracellular] + 2 chloride [extracellular] + 3 Na+ [extracellular] → beta-alanine [cytosol] + 2 chloride [cytosol] + 3 Na+ [cytosol] | several | - | SLC6A12 | - Closed in the default model.
MAR06866: Transport of Beta Alanine by Pat1 in Renal And Intestinal Cells | beta-alanine [extracellular] + H+ [extracellular] → beta-alanine [cytosol] + H+ [cytosol] | several | - | SLC36A1 | 17123464, 18400692, 11390972, 15345686, 18195088 Closed in the default model.
MAR09603 | betaine [extracellular] + 2 chloride [extracellular] + 3 Na+ [extracellular] → betaine [cytosol] + 2 chloride [cytosol] + 3 Na+ [cytosol] | several | - | SLC6A12 | - Closed in the default model.
MAR09604 | 4-aminobutyrate [extracellular] + 2 chloride [extracellular] + 3 Na+ [extracellular] → 4-aminobutyrate [cytosol] + 2 chloride [cytosol] + 3 Na+ [cytosol] | several | - | SLC6A12 | - Closed in the default model.
MAR07738 | 3 4-aminobutyrate [cytosol] + ATP [cytosol] + H2O [cytosol] → 3 4-aminobutyrate [extracellular] + ADP [cytosol] + H+ [cytosol] + Pi [cytosol] | several | - | SLC32A1 | -
MAR04691 | 4-aminobutyrate [extracellular] + 2 Na+ [extracellular] → 4-aminobutyrate [cytosol] + 2 Na+ [cytosol] | several | - | SLC6A13 or SLC6A12 or SLC6A11 or SLC6A1 | - Closed in the default model.
MAR04692 | 4-aminobutyrate [cytosol] ⇌ 4-aminobutyrate [mitochondria] | several | - | - | -
MAR01314: GABA Secretion via Secretory Vesicle (ATP Driven) | 4-aminobutyrate [cytosol] + ATP [cytosol] + H2O [cytosol] → 4-aminobutyrate [extracellular] + ADP [cytosol] + H+ [cytosol] + Pi [cytosol] | several | - | SLC32A1 | 12750892, 15383652 Closed in the default model.
MAR08354 | 4-aminobutyrate [extracellular] + H+ [extracellular] → 4-aminobutyrate [cytosol] + H+ [cytosol] | several | - | SLC36A1 | - Closed in the default model.
MAR09613 | 4-aminobutyrate [extracellular] + chloride [extracellular] + 2 Na+ [extracellular] → 4-aminobutyrate [cytosol] + chloride [cytosol] + 2 Na+ [cytosol] | several | - | SLC6A13 or SLC6A11 or SLC6A1 | - Closed in the default model.